Path2Models BMID000000141070: Bisphenol degradation
Organism: Sebaldella termitidis (strain ATCC 33386 / NCTC 11300)
1 reaction and 1 gene.
The model assigns no subsystems; reactions are grouped by the KEGG pathway of their KEGG reaction, so a group may be only a fragment of its pathway. Arrows are two-way because the pipeline did not curate directions.

- H(+) + NADH(2-) + 4'-hydroxyacetophenone ⇌ 4-(1-hydroxyethyl)phenol + NAD(+) in the intracellular. R06891 (EC 1.1.1.-), encoded by Sterm_3824. KEGG R06891.